One subsystem of AGORA2 Escherichia coli MP021017 5, a genome-scale metabolic model of Escherichia coli MP021017 5, version 2.01: 1150 reactions (part 4 of 6).

- L-glutamate [periplasm] + Sodium [periplasm] → L-glutamate [cytosol] + Sodium [cytosol]. Major Facilitator (Mfs) Tcdb:2.A.18.6.3, periplasmatic, no gene assigned.
- Glycyl-L-asparagine [extracellular space] ⇌ Glycyl-L-asparagine [periplasm]. Glycyl-L-asparagine diffusion extracellular to periplasm, no gene assigned.
- ATP [cytosol] + Glycyl-L-asparagine [periplasm] + H2O [cytosol] → ADP [cytosol] + Glycyl-L-asparagine [cytosol] + H+ [cytosol] + phosphate [cytosol]. Glycyl-L-asparagine transport via ABC system, periplasmatic, no gene assigned.
- Glycyl-L-aspartate [extracellular space] ⇌ Glycyl-L-aspartate [periplasm]. Glycyl-L-aspartate diffusion extracellular to periplasm, no gene assigned.
- ATP [cytosol] + Glycyl-L-aspartate [periplasm] + H2O [cytosol] → ADP [cytosol] + Glycyl-L-aspartate [cytosol] + H+ [cytosol] + phosphate [cytosol]. Glycyl-L-aspartate transport via ABC system, periplasmatic, no gene assigned.
- glycine betaine [extracellular space] ⇌ glycine betaine [periplasm]. glycine betaine diffusion extracellular to periplasm, no gene assigned.
- ATP [cytosol] + glycine betaine [periplasm] + H2O [cytosol] → ADP [cytosol] + glycine betaine [cytosol] + H+ [cytosol] + phosphate [cytosol]. Glycine betaine transport via ABC system, periplasmatic, no gene assigned.
- glycine betaine [periplasm] + H+ [periplasm] ⇌ glycine betaine [cytosol] + H+ [cytosol]. Glycine betaine transport via proton symport, reversible, periplasmatic, no gene assigned.
- Glycerol 3-phosphate [extracellular space] ⇌ Glycerol 3-phosphate [periplasm]. Glycerol 3-phosphate diffusion extracellular to periplasm, no gene assigned.
- ATP [cytosol] + Glycerol 3-phosphate [periplasm] + H2O [cytosol] → ADP [cytosol] + Glycerol 3-phosphate [cytosol] + H+ [cytosol] + phosphate [cytosol]. sn-Glycerol 3-phosphate transport via ABC system, periplasmatic (EC 3.6.3.20), no gene assigned.
- Glycerol 3-phosphate [periplasm] + H+ [periplasm] → Glycerol 3-phosphate [cytosol] + H+ [cytosol]. glycerol-3-phosphate transport in via proton symport irreversible, periplasmatic, no gene assigned.
- Gly-Cys [extracellular space] ⇌ Gly-Cys [periplasm]. Gly-Cys diffusion extracellular to periplasm, no gene assigned.
- ATP [cytosol] + Gly-Cys [periplasm] + H2O [cytosol] → ADP [cytosol] + Gly-Cys [cytosol] + H+ [cytosol] + phosphate [cytosol]. Gly-Cys ABC transporter, periplasmatic, no gene assigned.
- Glycerol [extracellular space] ⇌ Glycerol [periplasm]. Glycerol diffusion extracellular to periplasm, no gene assigned.
- Glycerol [cytosol] ⇌ Glycerol [periplasm]. Glycerol Transport via Channel, periplasmatic, no gene assigned.
- Glycyl-L-glutamine [extracellular space] ⇌ Glycyl-L-glutamine [periplasm]. Glycyl-L-glutamine diffusion extracellular to periplasm, no gene assigned.
- ATP [cytosol] + Glycyl-L-glutamine [periplasm] + H2O [cytosol] → ADP [cytosol] + Glycyl-L-glutamine [cytosol] + H+ [cytosol] + phosphate [cytosol]. Glycyl-L-glutamine transport via ABC system, periplasmatic, no gene assigned.
- Glycyl-L-glutamate [extracellular space] ⇌ Glycyl-L-glutamate [periplasm]. Glycyl-L-glutamate diffusion extracellular to periplasm, no gene assigned.
- ATP [cytosol] + Glycyl-L-glutamate [periplasm] + H2O [cytosol] → ADP [cytosol] + Glycyl-L-glutamate [cytosol] + H+ [cytosol] + phosphate [cytosol]. Glycyl-L-glutamate transport via ABC system, periplasmatic, no gene assigned.
- Glycylleucine [extracellular space] ⇌ Glycylleucine [periplasm]. Glycylleucine diffusion extracellular to periplasm, no gene assigned.
- Glycylleucine [periplasm] + H+ [periplasm] → Glycylleucine [cytosol] + H+ [cytosol]. Transport of Glycylleucine by the Apical Pept1 Amino Acid Transporters, periplasmatic, no gene assigned.
- Glycyl-L-methionine [extracellular space] ⇌ Glycyl-L-methionine [periplasm]. Glycyl-L-methionine diffusion extracellular to periplasm, no gene assigned.
- ATP [cytosol] + Glycyl-L-methionine [periplasm] + H2O [cytosol] → ADP [cytosol] + Glycyl-L-methionine [cytosol] + H+ [cytosol] + phosphate [cytosol]. Glycyl-L-methionine transport via ABC system, periplasmatic, no gene assigned.
- Glycylphenylalanine [extracellular space] ⇌ Glycylphenylalanine [periplasm]. Glycylphenylalanine diffusion extracellular to periplasm, no gene assigned.
- ATP [cytosol] + Glycylphenylalanine [periplasm] + H2O [cytosol] → ADP [cytosol] + Glycylphenylalanine [cytosol] + H+ [cytosol] + phosphate [cytosol]. Glycyl-L-phenylalanine transport via ABC system, periplasmatic, no gene assigned.
- Glycylproline [extracellular space] ⇌ Glycylproline [periplasm]. Glycylproline diffusion extracellular to periplasm, no gene assigned.
- ATP [cytosol] + Glycylproline [periplasm] + H2O [cytosol] → ADP [cytosol] + Glycylproline [cytosol] + H+ [cytosol] + phosphate [cytosol]. Glycyl-L-proline transport via ABC system, periplasmatic, no gene assigned.
- Glycyl-L-tyrosine [extracellular space] ⇌ Glycyl-L-tyrosine [periplasm]. Glycyl-L-tyrosine diffusion extracellular to periplasm, no gene assigned.
- ATP [cytosol] + Glycyl-L-tyrosine [periplasm] + H2O [cytosol] → ADP [cytosol] + Glycyl-L-tyrosine [cytosol] + H+ [cytosol] + phosphate [cytosol]. Glycyl-L-tyrosine transport via ABC system, periplasmatic, no gene assigned.
- Glycine [extracellular space] ⇌ Glycine [periplasm]. Glycine diffusion extracellular to periplasm, no gene assigned.
- Glycine [periplasm] + H+ [periplasm] ⇌ Glycine [cytosol] + H+ [cytosol]. Glycine Reversible Transport via Proton Symport, periplasmatic, no gene assigned.
- Gemfibrozil 1-O-Beta-Glucuronide [extracellular space] ⇌ Gemfibrozil 1-O-Beta-Glucuronide [periplasm]. Gemfibrozil 1-O-Beta-Glucuronide diffusion extracellular to periplasm, no gene assigned.
- Gemfibrozil 1-O-Beta-Glucuronide [periplasm] + H+ [periplasm] → Gemfibrozil 1-O-Beta-Glucuronide [cytosol] + H+ [cytosol]. Glucuronate transport in via proton symport Gemfibrozil 1-O-Beta-Glucuronide, periplasmatic, no gene assigned.
- M3 Glucuronide [extracellular space] ⇌ M3 Glucuronide [periplasm]. M3 Glucuronide diffusion extracellular to periplasm, no gene assigned.
- M3 Glucuronide [periplasm] + H+ [periplasm] → M3 Glucuronide [cytosol] + H+ [cytosol]. Glucuronate transport in via proton symport M3 Glucuronide, periplasmatic, no gene assigned.
- Gemfibrozil M3 (Benzoic Acid Metabolite) [cytosol] → Gemfibrozil M3 (Benzoic Acid Metabolite) [periplasm]. beta-glucuronidase reaction product export Gemfibrozil M3 (Benzoic Acid Metabolite), periplasmatic, no gene assigned.
- Gemfibrozil M3 (Benzoic Acid Metabolite) [extracellular space] ⇌ Gemfibrozil M3 (Benzoic Acid Metabolite) [periplasm]. Gemfibrozil M3 (Benzoic Acid Metabolite) diffusion extracellular to periplasm, no gene assigned.
- M2 Glucuronide [extracellular space] ⇌ M2 Glucuronide [periplasm]. M2 Glucuronide diffusion extracellular to periplasm, no gene assigned.
- M2 Glucuronide [periplasm] + H+ [periplasm] → M2 Glucuronide [cytosol] + H+ [cytosol]. Glucuronate transport in via proton symport M2 Glucuronide, periplasmatic, no gene assigned.
- Gemfibrozil M2 (Benzyl Alcohol Metabolite) [cytosol] → Gemfibrozil M2 (Benzyl Alcohol Metabolite) [periplasm]. beta-glucuronidase reaction product export Gemfibrozil M2 (Benzyl Alcohol Metabolite), periplasmatic, no gene assigned.
- Gemfibrozil M2 (Benzyl Alcohol Metabolite) [extracellular space] ⇌ Gemfibrozil M2 (Benzyl Alcohol Metabolite) [periplasm]. Gemfibrozil M2 (Benzyl Alcohol Metabolite) diffusion extracellular to periplasm, no gene assigned.
- M1 Glucuronide [extracellular space] ⇌ M1 Glucuronide [periplasm]. M1 Glucuronide diffusion extracellular to periplasm, no gene assigned.
- M1 Glucuronide [periplasm] + H+ [periplasm] → M1 Glucuronide [cytosol] + H+ [cytosol]. Glucuronate transport in via proton symport M1 Glucuronide, periplasmatic, no gene assigned.
- Gemfibrozil M1 (4-Ring Hydroxylated Metabolite) [cytosol] → Gemfibrozil M1 (4-Ring Hydroxylated Metabolite) [periplasm]. beta-glucuronidase reaction product export Gemfibrozil M1 (4-Ring Hydroxylated Metabolite), periplasmatic, no gene assigned.
- Gemfibrozil M1 (4-Ring Hydroxylated Metabolite) [extracellular space] ⇌ Gemfibrozil M1 (4-Ring Hydroxylated Metabolite) [periplasm]. Gemfibrozil M1 (4-Ring Hydroxylated Metabolite) diffusion extracellular to periplasm, no gene assigned.
- Gemfibrozil [cytosol] → Gemfibrozil [periplasm]. beta-glucuronidase reaction product export Gemfibrozil, periplasmatic, no gene assigned.
- Gemfibrozil [extracellular space] ⇌ Gemfibrozil [periplasm]. Gemfibrozil diffusion extracellular to periplasm, no gene assigned.
- Guanosine [extracellular space] ⇌ Guanosine [periplasm]. Guanosine diffusion extracellular to periplasm, no gene assigned.
- Guanosine [periplasm] + H+ [periplasm] ⇌ Guanosine [cytosol] + H+ [cytosol]. Guanosine Transport in via Proton Symport Reversible, periplasmatic, no gene assigned.
- glucuronide-thiomethyl-acetaminophen conjugate [extracellular space] ⇌ glucuronide-thiomethyl-acetaminophen conjugate [periplasm]. glucuronide-thiomethyl-acetaminophen conjugate diffusion extracellular to periplasm, no gene assigned.
- glucuronide-thiomethyl-acetaminophen conjugate [periplasm] + H+ [periplasm] → glucuronide-thiomethyl-acetaminophen conjugate [cytosol] + H+ [cytosol]. Glucuronate transport in via proton symport glucuronide-thiomethyl-acetaminophen conjugate, periplasmatic, no gene assigned.
- H2O [extracellular space] ⇌ H2O [periplasm]. Water diffusion extracellular to periplasm, no gene assigned.
- H2O [periplasm] ⇌ H2O [cytosol]. H2O Transport via Diffusion, periplasmatic, no gene assigned.
- Hydrogen [cytosol] ⇌ Hydrogen [periplasm]. hydrogen transport, periplasmatic, no gene assigned.
- Hydrogen [extracellular space] ⇌ Hydrogen [periplasm]. Hydrogen diffusion extracellular to periplasm, no gene assigned.
- Hexadecanoate (n-C16:0) [extracellular space] ⇌ Hexadecanoate (n-C16:0) [periplasm]. Hexadecanoate (n-C16:0) diffusion extracellular to periplasm, no gene assigned.
- H+ [periplasm] + Hexadecanoate (n-C16:0) [periplasm] → H+ [cytosol] + Hexadecanoate (n-C16:0) [cytosol]. Hexadecanoate transport via proton symport, periplasmatic, no gene assigned.
- hexanesulfonate [extracellular space] ⇌ hexanesulfonate [periplasm]. hexanesulfonate diffusion extracellular to periplasm, no gene assigned.
- ATP [cytosol] + H2O [cytosol] + hexanesulfonate [periplasm] → ADP [cytosol] + H+ [cytosol] + hexanesulfonate [cytosol] + phosphate [cytosol]. hexanesulfonate transport via ABC system, periplasmatic, no gene assigned.
- ATP [cytosol] + H2O [cytosol] + Hg2+ [cytosol] → ADP [cytosol] + H+ [cytosol] + Hg2+ [periplasm] + phosphate [cytosol]. Mercury (Hg+2) ABC transporter, periplasmatic, no gene assigned.
- Hg2+ [extracellular space] ⇌ Hg2+ [periplasm]. Hg2+ diffusion extracellular to periplasm, no gene assigned.
- L-histidine [extracellular space] ⇌ L-histidine [periplasm]. L-histidine diffusion extracellular to periplasm, no gene assigned.
- ATP [cytosol] + H2O [cytosol] + L-histidine [periplasm] → ADP [cytosol] + H+ [cytosol] + L-histidine [cytosol] + phosphate [cytosol]. L-histidine transport via ABC system, periplasmatic (EC 3.6.3.21), no gene assigned.
- H+ [periplasm] + L-histidine [periplasm] ⇌ H+ [cytosol] + L-histidine [cytosol]. L-histidine reversible transport via proton symport, periplasmatic, no gene assigned.
- Hesperetin 3,7-Diglucuronide [extracellular space] ⇌ Hesperetin 3,7-Diglucuronide [periplasm]. Hesperetin 3,7-Diglucuronide diffusion extracellular to periplasm, no gene assigned.
- H+ [periplasm] + Hesperetin 3,7-Diglucuronide [periplasm] → H+ [cytosol] + Hesperetin 3,7-Diglucuronide [cytosol]. Glucuronate transport in via proton symport Hesperetin 3 7-Diglucuronide, periplasmatic, no gene assigned.
- Hesperetin 3-O-Glucuronide 7-Sulfate [extracellular space] ⇌ Hesperetin 3-O-Glucuronide 7-Sulfate [periplasm]. Hesperetin 3-O-Glucuronide 7-Sulfate diffusion extracellular to periplasm, no gene assigned.
- H+ [periplasm] + Hesperetin 3-O-Glucuronide 7-Sulfate [periplasm] → H+ [cytosol] + Hesperetin 3-O-Glucuronide 7-Sulfate [cytosol]. Glucuronate transport in via proton symport Hesperetin 3-O-Glucuronide 7-Sulfate, periplasmatic, no gene assigned.
- Hesperetin 3-O-Glucuronide (Aglycone Of Hesperidin) [extracellular space] ⇌ Hesperetin 3-O-Glucuronide (Aglycone Of Hesperidin) [periplasm]. Hesperetin 3-O-Glucuronide (Aglycone Of Hesperidin) diffusion extracellular to periplasm, no gene assigned.
- H+ [periplasm] + Hesperetin 3-O-Glucuronide (Aglycone Of Hesperidin) [periplasm] → H+ [cytosol] + Hesperetin 3-O-Glucuronide (Aglycone Of Hesperidin) [cytosol]. Glucuronate transport in via proton symport Hesperetin 3-O-Glucuronide (Aglycone Of Hesperidin), periplasmatic, no gene assigned.
- Hesperetin 3-O-Glucuronide (Aglycone Of Hesperidin) [cytosol] → Hesperetin 3-O-Glucuronide (Aglycone Of Hesperidin) [periplasm]. beta-glucuronidase reaction product export Hesperetin 3-O-Glucuronide (Aglycone Of Hesperidin), periplasmatic, no gene assigned.
- Hesperetin 3-O-Sulfate [cytosol] → Hesperetin 3-O-Sulfate [periplasm]. beta-glucuronidase reaction product export Hesperetin 3-O-Sulfate, periplasmatic, no gene assigned.
- Hesperetin 3-O-Sulfate [extracellular space] ⇌ Hesperetin 3-O-Sulfate [periplasm]. Hesperetin 3-O-Sulfate diffusion extracellular to periplasm, no gene assigned.
- Hesperetin 7-O-Glucuronide 3-Sulfate [extracellular space] ⇌ Hesperetin 7-O-Glucuronide 3-Sulfate [periplasm]. Hesperetin 7-O-Glucuronide 3-Sulfate diffusion extracellular to periplasm, no gene assigned.
- H+ [periplasm] + Hesperetin 7-O-Glucuronide 3-Sulfate [periplasm] → H+ [cytosol] + Hesperetin 7-O-Glucuronide 3-Sulfate [cytosol]. Glucuronate transport in via proton symport Hesperetin 7-O-Glucuronide 3-Sulfate, periplasmatic, no gene assigned.
- Hesperetin 7-O-Glucuronide (Aglycone Of Hesperidin) [extracellular space] ⇌ Hesperetin 7-O-Glucuronide (Aglycone Of Hesperidin) [periplasm]. Hesperetin 7-O-Glucuronide (Aglycone Of Hesperidin) diffusion extracellular to periplasm, no gene assigned.
- H+ [periplasm] + Hesperetin 7-O-Glucuronide (Aglycone Of Hesperidin) [periplasm] → H+ [cytosol] + Hesperetin 7-O-Glucuronide (Aglycone Of Hesperidin) [cytosol]. Glucuronate transport in via proton symport Hesperetin 7-O-Glucuronide (Aglycone Of Hesperidin), periplasmatic, no gene assigned.
- Hesperetin 7-O-Glucuronide (Aglycone Of Hesperidin) [cytosol] → Hesperetin 7-O-Glucuronide (Aglycone Of Hesperidin) [periplasm]. beta-glucuronidase reaction product export Hesperetin 7-O-Glucuronide (Aglycone Of Hesperidin), periplasmatic, no gene assigned.
- Hesperetin 7-O-Sulfate [cytosol] → Hesperetin 7-O-Sulfate [periplasm]. beta-glucuronidase reaction product export Hesperetin 7-O-Sulfate, periplasmatic, no gene assigned.
- Hesperetin 7-O-Sulfate [extracellular space] ⇌ Hesperetin 7-O-Sulfate [periplasm]. Hesperetin 7-O-Sulfate diffusion extracellular to periplasm, no gene assigned.
- Hesperetin [cytosol] → Hesperetin [periplasm]. beta-glucuronidase reaction product export Hesperetin, periplasmatic, no gene assigned.
- Hesperetin [extracellular space] ⇌ Hesperetin [periplasm]. Hesperetin diffusion extracellular to periplasm, no gene assigned.
- Hypoxanthine [extracellular space] ⇌ Hypoxanthine [periplasm]. Hypoxanthine diffusion extracellular to periplasm, no gene assigned.
- Hypoxanthine [periplasm] → Hypoxanthine [cytosol]. Hypoxanthine transport irreversible, periplasmatic, no gene assigned.
- H+ [extracellular space] ⇌ H+ [periplasm]. proton diffusion extracellular to periplasm, no gene assigned.
- ibuprofen acyl glucuronide [extracellular space] ⇌ ibuprofen acyl glucuronide [periplasm]. ibuprofen acyl glucuronide diffusion extracellular to periplasm, no gene assigned.
- H+ [periplasm] + ibuprofen acyl glucuronide [periplasm] → H+ [cytosol] + ibuprofen acyl glucuronide [cytosol]. Glucuronate transport in via proton symport ibuprofen acyl glucuronide, periplasmatic, no gene assigned.
- ibuprofen-S [cytosol] → ibuprofen-S [periplasm]. beta-glucuronidase reaction product export ibuprofen-S, periplasmatic, no gene assigned.
- ibuprofen-S [extracellular space] ⇌ ibuprofen-S [periplasm]. ibuprofen-S diffusion extracellular to periplasm, no gene assigned.
- L-Idonate [extracellular space] ⇌ L-Idonate [periplasm]. L-Idonate diffusion extracellular to periplasm, no gene assigned.
- H+ [periplasm] + L-Idonate [periplasm] ⇌ H+ [cytosol] + L-Idonate [cytosol]. L-idonate transport via proton symport, reversible, periplasmatic (EC 3.6.3), no gene assigned.
- L-isoleucine [extracellular space] ⇌ L-isoleucine [periplasm]. L-isoleucine diffusion extracellular to periplasm, no gene assigned.
- ATP [cytosol] + H2O [cytosol] + L-isoleucine [periplasm] → ADP [cytosol] + H+ [cytosol] + L-isoleucine [cytosol] + phosphate [cytosol]. L-isoleucine transport via ABC system, periplasmatic, no gene assigned.
- H+ [periplasm] + L-isoleucine [periplasm] ⇌ H+ [cytosol] + L-isoleucine [cytosol]. L-isoleucine reversible transport via proton symport, periplasmatic, no gene assigned.
- Indomethacin Glucuronide [extracellular space] ⇌ Indomethacin Glucuronide [periplasm]. Indomethacin Glucuronide diffusion extracellular to periplasm, no gene assigned.
- H+ [periplasm] + Indomethacin Glucuronide [periplasm] → H+ [cytosol] + Indomethacin Glucuronide [cytosol]. Glucuronate transport in via proton symport Indomethacin Glucuronide, periplasmatic, no gene assigned.
- Indomethacin [cytosol] → Indomethacin [periplasm]. beta-glucuronidase reaction product export Indomethacin, periplasmatic, no gene assigned.
- Indomethacin [extracellular space] ⇌ Indomethacin [periplasm]. Indomethacin diffusion extracellular to periplasm, no gene assigned.
- indole-3-acetate [extracellular space] ⇌ indole-3-acetate [periplasm]. indole-3-acetate diffusion extracellular to periplasm, no gene assigned.
- H+ [periplasm] + indole-3-acetate [periplasm] ⇌ H+ [cytosol] + indole-3-acetate [cytosol]. Indole-3-acetate transport in via proton symport reversible, periplasmatic, no gene assigned.
- Indole [extracellular space] ⇌ Indole [periplasm]. Indole diffusion extracellular to periplasm, no gene assigned.
- H+ [periplasm] + Indole [periplasm] ⇌ H+ [cytosol] + Indole [cytosol]. Indole transport via proton symport, reversible, periplasmatic, no gene assigned.
- Inosine [extracellular space] ⇌ Inosine [periplasm]. Inosine diffusion extracellular to periplasm, no gene assigned.
- H+ [periplasm] + Inosine [periplasm] ⇌ H+ [cytosol] + Inosine [cytosol]. Inosine Transport in via Proton Symport, Reversible, periplasmatic, no gene assigned.
- Indanyl Glucuronide M1 [extracellular space] ⇌ Indanyl Glucuronide M1 [periplasm]. Indanyl Glucuronide M1 diffusion extracellular to periplasm, no gene assigned.
- H+ [periplasm] + Indanyl Glucuronide M1 [periplasm] → H+ [cytosol] + Indanyl Glucuronide M1 [cytosol]. Glucuronate transport in via proton symport Indanyl Glucuronide M1, periplasmatic, no gene assigned.
- Indinavir [cytosol] → Indinavir [periplasm]. beta-glucuronidase reaction product export Indinavir, periplasmatic, no gene assigned.
- Indinavir [extracellular space] ⇌ Indinavir [periplasm]. Indinavir diffusion extracellular to periplasm, no gene assigned.
- Isethionic acid [extracellular space] ⇌ Isethionic acid [periplasm]. Isethionic acid diffusion extracellular to periplasm, no gene assigned.
- ATP [cytosol] + H2O [cytosol] + Isethionic acid [periplasm] → ADP [cytosol] + H+ [cytosol] + Isethionic acid [cytosol] + phosphate [cytosol]. isethionate transport via ABC system, periplasmatic, no gene assigned.
- Isoniazid [extracellular space] ⇌ Isoniazid [periplasm]. Isoniazid diffusion extracellular to periplasm, no gene assigned.
- Isoniazid [periplasm] ⇌ Isoniazid [cytosol]. Isoniazid permease, periplasmatic, no gene assigned.
- Isosorbide 5-Mononitrate 2-Beta-D-Glucuronide [extracellular space] ⇌ Isosorbide 5-Mononitrate 2-Beta-D-Glucuronide [periplasm]. Isosorbide 5-Mononitrate 2-Beta-D-Glucuronide diffusion extracellular to periplasm, no gene assigned.
- H+ [periplasm] + Isosorbide 5-Mononitrate 2-Beta-D-Glucuronide [periplasm] → H+ [cytosol] + Isosorbide 5-Mononitrate 2-Beta-D-Glucuronide [cytosol]. Glucuronate transport in via proton symport Isosorbide 5-Mononitrate 2-Beta-D-Glucuronide, periplasmatic, no gene assigned.
- Isosorbide 5-Mononitrate [cytosol] → Isosorbide 5-Mononitrate [periplasm]. beta-glucuronidase reaction product export Isosorbide 5-Mononitrate, periplasmatic, no gene assigned.
- Isosorbide 5-Mononitrate [extracellular space] ⇌ Isosorbide 5-Mononitrate [periplasm]. Isosorbide 5-Mononitrate  diffusion extracellular to periplasm, no gene assigned.
- Ketoprofen Glucuronide [extracellular space] ⇌ Ketoprofen Glucuronide [periplasm]. Ketoprofen Glucuronide diffusion extracellular to periplasm, no gene assigned.
- H+ [periplasm] + Ketoprofen Glucuronide [periplasm] → H+ [cytosol] + Ketoprofen Glucuronide [cytosol]. Glucuronate transport in via proton symport Ketoprofen Glucuronide, periplasmatic, no gene assigned.
- Ketoprofen (2-(3-Benzoylphenyl)Propionic Acid) [cytosol] → Ketoprofen (2-(3-Benzoylphenyl)Propionic Acid) [periplasm]. beta-glucuronidase reaction product export Ketoprofen (2-(3-Benzoylphenyl)Propionic Acid), periplasmatic, no gene assigned.
- Ketoprofen (2-(3-Benzoylphenyl)Propionic Acid) [extracellular space] ⇌ Ketoprofen (2-(3-Benzoylphenyl)Propionic Acid) [periplasm]. Ketoprofen (2-(3-Benzoylphenyl)Propionic Acid) diffusion extracellular to periplasm, no gene assigned.
- potassium [extracellular space] ⇌ potassium [periplasm]. potassium diffusion extracellular to periplasm, no gene assigned.
- potassium [periplasm] ⇌ potassium [cytosol]. potassium transport via uniport reversible (facilitated diffusion), periplasmatic, no gene assigned.
- H+ [periplasm] + potassium [cytosol] → H+ [cytosol] + potassium [periplasm]. potassium proton antiporter irreversible, periplasmatic, no gene assigned.
- Lactulose [extracellular space] ⇌ Lactulose [periplasm]. Lactulose diffusion extracellular to periplasm, no gene assigned.
- H+ [periplasm] + Lactulose [periplasm] ⇌ H+ [cytosol] + Lactulose [cytosol]. Lactulose transport via proton symport, periplasmatic, no gene assigned.
- D-lactate [extracellular space] ⇌ D-lactate [periplasm]. D-lactate diffusion extracellular to periplasm, no gene assigned.
- H+ [periplasm] + D-lactate [periplasm] ⇌ H+ [cytosol] + D-lactate [cytosol]. D-Lactate Transport via Proton Symport, periplasmatic, no gene assigned.
- L-lactate [extracellular space] ⇌ L-lactate [periplasm]. L-lactate diffusion extracellular to periplasm, no gene assigned.
- H+ [periplasm] + L-lactate [periplasm] ⇌ H+ [cytosol] + L-lactate [cytosol]. L-Lactate Reversible Transport via Proton Symport, periplasmatic, no gene assigned.
- Lactose [extracellular space] ⇌ Lactose [periplasm]. Lactose diffusion extracellular to periplasm, no gene assigned.
- ATP [cytosol] + H2O [cytosol] + Lactose [periplasm] → ADP [cytosol] + H+ [cytosol] + Lactose [cytosol] + phosphate [cytosol]. lactose transport via ABC system (import), periplasmatic, no gene assigned.
- H+ [periplasm] + Lactose [periplasm] ⇌ H+ [cytosol] + Lactose [cytosol]. Lactose transport via proton symport, periplasmatic, no gene assigned.
- L-cysteate(1-) [extracellular space] ⇌ L-cysteate(1-) [periplasm]. L-cysteate(1-) diffusion extracellular to periplasm, no gene assigned.
- L-cysteate(1-) [periplasm] + ATP [cytosol] + H2O [cytosol] → L-cysteate(1-) [cytosol] + ADP [cytosol] + H+ [cytosol] + phosphate [cytosol]. L-cysteate transport via ABC system, periplasmatic, no gene assigned.
- L-leucine [extracellular space] ⇌ L-leucine [periplasm]. L-leucine diffusion extracellular to periplasm, no gene assigned.
- ATP [cytosol] + H2O [cytosol] + L-leucine [periplasm] → ADP [cytosol] + H+ [cytosol] + L-leucine [cytosol] + phosphate [cytosol]. L-leucine transport via ABC system, periplasmatic, no gene assigned.
- H+ [periplasm] + L-leucine [periplasm] ⇌ H+ [cytosol] + L-leucine [cytosol]. L-leucine reversible transport via proton symport, periplasmatic, no gene assigned.
- Losartan-E3174/ losartan-M6 [cytosol] → Losartan-E3174/ losartan-M6 [periplasm]. beta-glucuronidase reaction product export Losartan-E3174/ losartan-M6, periplasmatic, no gene assigned.
- Losartan-E3174/ losartan-M6 [extracellular space] ⇌ Losartan-E3174/ losartan-M6 [periplasm]. Losartan-E3174/ losartan-M6 diffusion extracellular to periplasm, no gene assigned.
- Losartan-N1-glucuronide [extracellular space] ⇌ Losartan-N1-glucuronide [periplasm]. Losartan-N1-glucuronide diffusion extracellular to periplasm, no gene assigned.
- H+ [periplasm] + Losartan-N1-glucuronide [periplasm] → H+ [cytosol] + Losartan-N1-glucuronide [cytosol]. Glucuronate transport in via proton symport Losartan-N1-glucuronide, periplasmatic, no gene assigned.
- Losartan-M4 (glucuronide derivative) [extracellular space] ⇌ Losartan-M4 (glucuronide derivative) [periplasm]. Losartan-M4 (glucuronide derivative) diffusion extracellular to periplasm, no gene assigned.
- H+ [periplasm] + Losartan-M4 (glucuronide derivative) [periplasm] → H+ [cytosol] + Losartan-M4 (glucuronide derivative) [cytosol]. Glucuronate transport in via proton symport Losartan-M4 (glucuronide derivative), periplasmatic, no gene assigned.
- Losartan-N2-glucuronide / Losartan-M7 [extracellular space] ⇌ Losartan-N2-glucuronide / Losartan-M7 [periplasm]. Losartan-N2-glucuronide / Losartan-M7 diffusion extracellular to periplasm, no gene assigned.
- H+ [periplasm] + Losartan-N2-glucuronide / Losartan-M7 [periplasm] → H+ [cytosol] + Losartan-N2-glucuronide / Losartan-M7 [cytosol]. Glucuronate transport in via proton symport Losartan-N2-glucuronide / Losartan-M7, periplasmatic, no gene assigned.
- Losartan [cytosol] → Losartan [periplasm]. beta-glucuronidase reaction product export Losartan, periplasmatic, no gene assigned.
- Losartan [extracellular space] ⇌ Losartan [periplasm]. Losartan diffusion extracellular to periplasm, no gene assigned.
- Glycodeoxycholic Acid [extracellular space] ⇌ Glycodeoxycholic Acid [periplasm]. Glycodeoxycholic Acid diffusion extracellular to periplasm, no gene assigned.
- Maltohexaose [extracellular space] ⇌ Maltohexaose [periplasm]. Maltohexaose diffusion extracellular to periplasm, no gene assigned.
- ATP [cytosol] + H2O [cytosol] + Maltohexaose [periplasm] → ADP [cytosol] + H+ [cytosol] + Maltohexaose [cytosol] + phosphate [cytosol]. maltohexaose transport via ABC system, periplasmatic, no gene assigned.
- maltotriose [extracellular space] ⇌ maltotriose [periplasm]. maltotriose diffusion extracellular to periplasm, no gene assigned.
- ATP [cytosol] + H2O [cytosol] + maltotriose [periplasm] → ADP [cytosol] + H+ [cytosol] + maltotriose [cytosol] + phosphate [cytosol]. Maltotriose transport via ABC system, periplasmatic (EC 3.6.3), no gene assigned.
- Maltose [extracellular space] ⇌ Maltose [periplasm]. Maltose diffusion extracellular to periplasm, no gene assigned.
- ATP [cytosol] + H2O [cytosol] + Maltose [periplasm] → ADP [cytosol] + H+ [cytosol] + Maltose [cytosol] + phosphate [cytosol]. maltose transport via ABC system, periplasmatic (EC 3.6.3.19), no gene assigned.
- Maltose [periplasm] + Phosphoenolpyruvate [cytosol] → Maltose 6-phosphate [cytosol] + Pyruvate [cytosol]. maltose transport via PEP:Pyr PTS, periplasmatic, no gene assigned.
- L-malate [extracellular space] ⇌ L-malate [periplasm]. (S)-malate(2-) diffusion extracellular to periplasm, no gene assigned.
- 2 H+ [periplasm] + L-malate [periplasm] → 2 H+ [cytosol] + L-malate [cytosol]. Malate transport via proton symport (2 H), periplasmatic, no gene assigned.
- H+ [periplasm] + L-malate [periplasm] ⇌ H+ [cytosol] + L-malate [cytosol]. L-malate reversible transport via proton symport, periplasmatic, no gene assigned.
- D-Mannose 6-phosphate [extracellular space] ⇌ D-Mannose 6-phosphate [periplasm]. D-Mannose 6-phosphate diffusion extracellular to periplasm, no gene assigned.
- D-Mannose 6-phosphate [periplasm] + 2 phosphate [cytosol] → D-Mannose 6-phosphate [cytosol] + 2 phosphate [periplasm]. Mannose-6-phosphate transport via phosphate antiport, periplasmatic, no gene assigned.
- mannotriose (beta-1,4) [extracellular space] ⇌ mannotriose (beta-1,4) [periplasm]. mannotriose (beta-1,4) diffusion extracellular to periplasm, no gene assigned.
- ATP [cytosol] + H2O [cytosol] + mannotriose (beta-1,4) [periplasm] → ADP [cytosol] + H+ [cytosol] + mannotriose (beta-1,4) [cytosol] + phosphate [cytosol]. mannotriose transport via ABC transporter, periplasmatic, no gene assigned.
- D-Mannose [extracellular space] ⇌ D-Mannose [periplasm]. D-Mannose diffusion extracellular to periplasm, no gene assigned.
- ATP [cytosol] + H2O [cytosol] + D-Mannose [periplasm] → ADP [cytosol] + H+ [cytosol] + D-Mannose [cytosol] + phosphate [cytosol]. mannose transport via ABC transporter, periplasmatic, no gene assigned.
- D-Mannose [periplasm] + Phosphoenolpyruvate [cytosol] → D-Mannose 6-phosphate [cytosol] + Pyruvate [cytosol]. D-mannose transport via PEP:Pyr PTS, periplasmatic, no gene assigned.
- Midazolam-Glucuronide [extracellular space] ⇌ Midazolam-Glucuronide [periplasm]. Midazolam-Glucuronide diffusion extracellular to periplasm, no gene assigned.
- H+ [periplasm] + Midazolam-Glucuronide [periplasm] → H+ [cytosol] + Midazolam-Glucuronide [cytosol]. Glucuronate transport in via proton symport Midazolam-glucuronide, periplasmatic, no gene assigned.
- Midazolam Glucuronide [extracellular space] ⇌ Midazolam Glucuronide [periplasm]. Midazolam Glucuronide diffusion extracellular to periplasm, no gene assigned.
- H+ [periplasm] + Midazolam Glucuronide [periplasm] → H+ [cytosol] + Midazolam Glucuronide [cytosol]. Glucuronate transport in via proton symport Midazolam Glucuronide, periplasmatic, no gene assigned.
- Midazolam [cytosol] → Midazolam [periplasm]. beta-glucuronidase reaction product export Midazolam, periplasmatic, no gene assigned.
- Midazolam [extracellular space] ⇌ Midazolam [periplasm]. Midazolam diffusion extracellular to periplasm, no gene assigned.
- Melibiose [extracellular space] ⇌ Melibiose [periplasm]. Melibiose diffusion extracellular to periplasm, no gene assigned.
- H+ [periplasm] + Melibiose [periplasm] ⇌ H+ [cytosol] + Melibiose [cytosol]. Melibiose transport in via symport, reversible, periplasmatic, no gene assigned.
- methanol [extracellular space] ⇌ methanol [periplasm]. methanol diffusion extracellular to periplasm, no gene assigned.
- methanol [periplasm] ⇌ methanol [cytosol]. Methanol Diffusion, periplasmatic, no gene assigned.
- L-methionyl-L-alanine [extracellular space] ⇌ L-methionyl-L-alanine [periplasm]. L-methionyl-L-alanine diffusion extracellular to periplasm, no gene assigned.
- ATP [cytosol] + H2O [cytosol] + L-methionyl-L-alanine [periplasm] → ADP [cytosol] + H+ [cytosol] + L-methionyl-L-alanine [cytosol] + phosphate [cytosol]. L-methionyl-L-alanine transport via ABC system, periplasmatic, no gene assigned.
- L-methionine-R-sulfoxide [extracellular space] ⇌ L-methionine-R-sulfoxide [periplasm]. L-methionine-R-sulfoxide diffusion extracellular to periplasm, no gene assigned.
- ATP [cytosol] + H2O [cytosol] + L-methionine-R-sulfoxide [periplasm] → ADP [cytosol] + H+ [cytosol] + L-methionine-R-sulfoxide [cytosol] + phosphate [cytosol]. L-methionine R-oxide transport via ABC system, periplasmatic, no gene assigned.
- L-Methionine Sulfoxide [extracellular space] ⇌ L-Methionine Sulfoxide [periplasm]. L-Methionine Sulfoxide diffusion extracellular to periplasm, no gene assigned.
- ATP [cytosol] + H2O [cytosol] + L-Methionine Sulfoxide [periplasm] → ADP [cytosol] + H+ [cytosol] + L-Methionine Sulfoxide [cytosol] + phosphate [cytosol]. L-methionine S-oxide transport via ABC system, periplasmatic, no gene assigned.
- D-Methionine [extracellular space] ⇌ D-Methionine [periplasm]. D-Methionine diffusion extracellular to periplasm, no gene assigned.
- ATP [cytosol] + H2O [cytosol] + D-Methionine [periplasm] → ADP [cytosol] + H+ [cytosol] + D-Methionine [cytosol] + phosphate [cytosol]. D-methionine transport via ABC system, periplasmatic, no gene assigned.
- L-methionine [extracellular space] ⇌ L-methionine [periplasm]. L-methionine diffusion extracellular to periplasm, no gene assigned.
- ATP [cytosol] + H2O [cytosol] + L-methionine [periplasm] → ADP [cytosol] + H+ [cytosol] + L-methionine [cytosol] + phosphate [cytosol]. L-methionine transport via ABC system, periplasmatic, no gene assigned.
- magnesium [extracellular space] ⇌ magnesium [periplasm]. magnesium diffusion extracellular to periplasm, no gene assigned.
- ATP [cytosol] + H2O [cytosol] + magnesium [periplasm] → ADP [cytosol] + H+ [cytosol] + magnesium [cytosol] + phosphate [cytosol]. magnesium transport via ABC system, periplasmatic, no gene assigned.
- magnesium [cytosol] ⇌ magnesium [periplasm]. magnesium transport in/out via permease (no H+), periplasmatic, no gene assigned.
- Misonidazole Glucuronide [extracellular space] ⇌ Misonidazole Glucuronide [periplasm]. Misonidazole Glucuronide diffusion extracellular to periplasm, no gene assigned.
- H+ [periplasm] + Misonidazole Glucuronide [periplasm] → H+ [cytosol] + Misonidazole Glucuronide [cytosol]. Glucuronate transport in via proton symport Misonidazole Glucuronide, periplasmatic, no gene assigned.
- Misonidazole [cytosol] → Misonidazole [periplasm]. beta-glucuronidase reaction product export Misonidazole, periplasmatic, no gene assigned.
- Misonidazole [extracellular space] ⇌ Misonidazole [periplasm]. Misonidazole diffusion extracellular to periplasm, no gene assigned.
- Menaquinone 8 [cytosol] ⇌ Menaquinone 8 [periplasm]. Menaquinone Secretion/ Uptake (Menaquinone 8), periplasmatic, no gene assigned.

Subsystem: Transport, periplasmatic